One subsystem of Pantoea.dispersa_7_model (LanCong07/maize), a genome-scale metabolic model of Pantoea dispersa: 7 reactions and 1 gene.
The model file names no subsystems; reactions are grouped by the subsystem or pathway that their identifiers have in BiGG, VMH, KEGG or MetaCyc, so a group may be only a fragment of its pathway.

reaction | equation | compartment | EC | gene rule | PMID
Aminoimidazole riboside kinase | Aminoimidazole-riboside + ATP => ADP + 5-amino-1-(5-phospho-D-ribosyl)imidazole + 3 H+ | cytosol | - | - | -
MNXR70450 | H2O + Nicotinamide adenine dinucleotide + Uracil <=> Barbiturate + H+ + Nicotinamide adenine dinucleotide - reduced | cytosol | - | - | -
Glutamine phosphoribosyldiphosphate amidotransferase | L-Glutamine + H2O + 5-Phospho-alpha-D-ribose 1-diphosphate => L-Glutamate + Diphosphate + 5-Phospho-beta-D-ribosylamine | cytosol | 2.4.2.14 | - | -
Phosphoribosylglycinamide synthase | ATP + Glycine + 5-Phospho-beta-D-ribosylamine <=> ADP + N1-(5-Phospho-D-ribosyl)glycinamide + H+ + Phosphate | cytosol | 6.3.4.13 | - | -
Phosphoribosylglycinamide formyltransferase | 10-Formyltetrahydrofolate + N1-(5-Phospho-D-ribosyl)glycinamide <=> N2-Formyl-N1-(5-phospho-D-ribosyl)glycinamide + H+ + 5,6,7,8-Tetrahydrofolate | cytosol | 2.1.2.2 | - | -
Phosphoribosylformylglycinamidine synthase | ATP + N2-Formyl-N1-(5-phospho-D-ribosyl)glycinamide + L-Glutamine + H2O => ADP + 2-(Formamido)-N1-(5-phospho-D-ribosyl)acetamidine + L-Glutamate + 2 H+ + Phosphate | cytosol | 6.3.5.3 | bin1_fa_11 | -
GAR transformylase-T | ATP + Formate + N1-(5-Phospho-D-ribosyl)glycinamide => ADP + N2-Formyl-N1-(5-phospho-D-ribosyl)glycinamide + H+ + Phosphate | cytosol | 2.1.2.- | - | -

Subsystem: Purine and Pyrimidine Biosynthesis